One subsystem of Escherichia_coli_str_K_12_substr_MG1655.mat&Lactobacillus_plantarum_JDM1.mat (Aruldoss-Immanuel/Community_model), a genome-scale metabolic model of Escherichia coli: 8 reactions and 10 genes.

- Adenine + 5-Phospho-alpha-D-ribose 1-diphosphate -> AMP + Diphosphate in the unknownCompartment1. Adenine Phosphoribosyltransferase, encoded by 511145.12.peg.489_org1.
- Guanine + 5-Phospho-alpha-D-ribose 1-diphosphate -> GMP + Diphosphate in the unknownCompartment1. Guanine Phosphoribosyltransferase, encoded by 511145.12.peg.128_org1 or 511145.12.peg.240_org1.
- Hypoxanthine + 5-Phospho-alpha-D-ribose 1-diphosphate -> IMP + Diphosphate in the unknownCompartment1. Hypoxanthine Phosphoribosyltransferase (Hypoxanthine), encoded by 511145.12.peg.128_org1.
- 5-Phospho-alpha-D-ribose 1-diphosphate + uracil -> Diphosphate + UMP in the unknownCompartment1. uracil phosphoribosyltransferase, encoded by 511145.12.peg.2594_org1.
- Adenine + 5-Phospho-alpha-D-ribose 1-diphosphate -> AMP + Diphosphate in the unknownCompartment2. Adenine Phosphoribosyltransferase, encoded by 644042.15.peg.1109_org2 or 644042.15.peg.1790_org2.
- Guanine + 5-Phospho-alpha-D-ribose 1-diphosphate -> GMP + Diphosphate in the unknownCompartment2. Guanine Phosphoribosyltransferase, encoded by 644042.15.peg.450_org2.
- Hypoxanthine + 5-Phospho-alpha-D-ribose 1-diphosphate -> IMP + Diphosphate in the unknownCompartment2. Hypoxanthine Phosphoribosyltransferase (Hypoxanthine), encoded by 644042.15.peg.450_org2.
- 5-Phospho-alpha-D-ribose 1-diphosphate + uracil -> Diphosphate + UMP in the unknownCompartment2. uracil phosphoribosyltransferase, encoded by (644042.15.peg.1538_org2 or 644042.15.peg.2240_org2 or 644042.15.peg.2038_org2) and (644042.15.peg.1538_org2 or 644042.15.peg.2240_org2).

Genes: 511145.12.peg.489_org1, 511145.12.peg.128_org1, 511145.12.peg.240_org1, 511145.12.peg.2594_org1, 644042.15.peg.1109_org2, 644042.15.peg.1790_org2, 644042.15.peg.450_org2, 644042.15.peg.1538_org2, 644042.15.peg.2240_org2, 644042.15.peg.2038_org2

Subsystem: Nucleotide salvage pathway